One subsystem of EMBL GEMs Selenomonas sputigena ATCC 35185, a genome-scale metabolic model of Selenomonas sputigena ATCC 35185: 7 reactions.
The model file names no subsystems; reactions are grouped by the subsystem or pathway that their identifiers have in BiGG, VMH, KEGG or MetaCyc, so a group may be only a fragment of its pathway.

- FADH2 + E-Phenylitaconyl-CoA → FAD + Benzylsuccinyl-CoA in the cytosol. Benzylsuccinyl-CoA dehydrogenase, no gene assigned.
- Succinyl-CoA + Benzylsuccinate ⇌ Succinate + Benzylsuccinyl-CoA in the cytosol. Benzylsuccinate CoA-transferase (EC 2.8.3.15), no gene assigned.
- 4 H+ + Succinyl-CoA + Benzoate ⇌ Succinate + Benzoyl-CoA in the cytosol. Succinyl:benzoate CoA transferase, no gene assigned.
- CoA + 4 H+ + O-Succinylbenzoyl-CoA ⇌ Succinyl-CoA + Benzoyl-CoA in the cytosol. Benzoylsuccinyl-CoA thiolase, no gene assigned.
- Fumarate + Toluene ⇌ Benzylsuccinate in the cytosol. Benzylsuccinate synthase (EC 4.1.99.11), no gene assigned.
- H2O + E-Phenylitaconyl-CoA ⇌ (Hydroxymethylphenyl)succinyl-CoA in the cytosol. Phenylitaconyl-CoA hydratase (EC 4.2.1.-), no gene assigned.
- NAD+ + (Hydroxymethylphenyl)succinyl-CoA ⇌ H+ + NADH + O-Succinylbenzoyl-CoA in the cytosol. 2-[hydroxy(phenyl)methyl]-succinyl-CoA dehydrogenase, no gene assigned.

Subsystem: Aromatic Compound degradation